One subsystem of AGORA2 Mycobacterium abscessus 4S 0206, a genome-scale metabolic model of Mycobacterium abscessus 4S 0206, version 2.01: 17 reactions and 15 genes.
Reactions are grouped by the subsystem they have in other AGORA2 strains.

reaction | equation | compartment | EC | gene rule | PMID
Deoxyribokinase | ATP + 2-deoxy-D-ribose → 2-deoxy-D-ribose 5-phosphate(2-) + ADP + H+ | cytoplasm | 2.7.1.15 | HJ80_RS18810 | -
2-Deoxy-D-ribose-5-phosphate acetaldehyde-lyase | 2-deoxy-D-ribose 5-phosphate(2-) ⇌ Acetaldehyde + Glyceraldehyde 3-phosphate | cytoplasm | 4.1.2.4 | HJ80_RS04290 | -
Transaldolase | Glyceraldehyde 3-phosphate + Sedoheptulose 7-phosphate ⇌ D-Erythrose 4-phosphate + D-Fructose 6-phosphate | cytoplasm | 2.2.1.2 | 1001723.3.2472_41.peg | -
Sedoheptulose 1,7-bisphosphate D-glyceraldehyde-3-phosphate-lyase | Sedoheptulose 1,7-bisphosphate ⇌ Dihydroxyacetone phosphate + D-Erythrose 4-phosphate | cytoplasm | 4.1.2.13 | HJ80_RS03255 | -
Transketolase | D-Erythrose 4-phosphate + D-xylulose 5-phosphate(2-) ⇌ D-Fructose 6-phosphate + Glyceraldehyde 3-phosphate | cytoplasm | 2.2.1.1 | 1001723.3.2471_42.peg | -
Transketolase | alpha-D-Ribose 5-phosphate + D-xylulose 5-phosphate(2-) ⇌ Glyceraldehyde 3-phosphate + Sedoheptulose 7-phosphate | cytoplasm | 2.2.1.1 | 1001723.3.2471_42.peg | -
ATPSedoheptulose 7-phosphate 1-phosphotransferase | ATP + Sedoheptulose 7-phosphate → ADP + H+ + Sedoheptulose 1,7-bisphosphate | cytoplasm | 2.7.1.11 | HJ80_RS08160 | -
beta-D-Glucose-6-phosphateNADP+ 1-oxoreductase | beta-D-glucose 6-phosphate + NADP+ ⇌ 6-phospho-D-glucono-1,5-lactone + H+ + NADPH | cytoplasm | 1.1.1.49 | 1001723.3.2473_46.peg | -
6-Phosphogluconolactonase | 6-phospho-D-glucono-1,5-lactone + H2O → 6-Phospho-D-gluconate + H+ | cytoplasm | 3.1.1.31 | 1001723.3.2475_31.peg | -
Phosphogluconate Dehydrogenase | 6-Phospho-D-gluconate + NADP+ → CO2 + NADPH + D-ribulose 5-phosphate(2-) | cytoplasm | 1.1.1.351, 1.1.1.44 | 1001723.3.1434_18.peg or 1001723.3.4724_18.peg | -
Ribulose 5-Phosphate 3-Epimerase | D-ribulose 5-phosphate(2-) ⇌ D-xylulose 5-phosphate(2-) | cytoplasm | 5.1.3.1 | HJ80_RS10730 | -
D-Xylulose 5-phosphate D-glyceraldehyde-3-phosphate-lyase | phosphate + D-xylulose 5-phosphate(2-) → Acetyl phosphate + Glyceraldehyde 3-phosphate + H2O | cytoplasm | 4.1.2.22 | HJ80_RS16305 | -
Ribose-5-Phosphate Isomerase | alpha-D-Ribose 5-phosphate ⇌ D-ribulose 5-phosphate(2-) | cytoplasm | 5.3.1.6 | 1001723.3.791_40.peg | -
glucose 6-phosphate dehydrogenase | D-Glucose 6-phosphate + NADP+ → 6-phospho-D-glucono-1,5-lactone + H+ + NADPH | cytoplasm | - | 1001723.3.2473_46.peg | -
gluconokinase | ATP + D-gluconate → 6-Phospho-D-gluconate + ADP + H+ | cytoplasm | 2.7.1.12 | HJ80_RS06485 | -
Ribokinase | ATP + D-ribose → ADP + H+ + alpha-D-Ribose 5-phosphate | cytoplasm | 2.7.1.15 | HJ80_RS18810 | -
Phosphoribosylpyrophosphate Synthetase | ATP + alpha-D-Ribose 5-phosphate ⇌ AMP + H+ + 5-Phospho-alpha-D-ribose 1-diphosphate | cytoplasm | 2.7.6.1 | HJ80_RS21110 | -

Genes: HJ80_RS18810, HJ80_RS04290, HJ80_RS03255, 1001723.3.2473_46.peg, 1001723.3.1434_18.peg, 1001723.3.4724_18.peg, HJ80_RS06485, HJ80_RS08160, 1001723.3.2475_31.peg, HJ80_RS21110, HJ80_RS10730, 1001723.3.791_40.peg, 1001723.3.2472_41.peg, 1001723.3.2471_42.peg, HJ80_RS16305

Subsystem: Pentose phosphate pathway